. (ModelSEED/MicrobiomeNotebooks): Fatty acid biosynthesis
Organism: Clostridiales bacterium
34 reactions and 18 genes.
The model file names no subsystems; reactions are grouped by the subsystem or pathway that their identifiers have in BiGG, VMH, KEGG or MetaCyc, so a group may be only a fragment of its pathway.

1. (3R)-3-Hydroxybutanoyl-[acyl-carrier-protein] hydro-lyase (rxn05334_c0), EC 2.3.1.85, 2.3.1.86, 4.2.1.58
   (R)-3-Hydroxyoctanoyl-[acyl-carrier protein] <=> H2O + (2E)-Octenoyl-[acp]  (cytosol)
   Genes: JCPJNN_15810

2. Octanoyl-[acyl-carrier protein]:malonyl-CoA C-acyltransferase(decarboxylating, oxoacyl- and enoyl-reducing) (rxn05325_c0), EC 1.3.1.9, 2.3.1.86
   NADH + H+ + (2E)-Octenoyl-[acp] => NAD + Octanoyl-ACP  (cytosol)
   Genes: JCPJNN_15790

3. Octanoyl-[acyl-carrier protein]:malonyl-[acyl-carrier-protein] C-acyltransferase (decarboxylating) (rxn05343_c0), EC 2.3.1.179, 2.3.1.180, 2.3.1.41
   Octanoyl-ACP + Malonyl-acyl-carrierprotein- => CO2 + 3-oxodecanoyl-acp + ACP  (cytosol)
   Genes: JCPJNN_15820 or JCPJNN_15805

4. (3R)-3-Hydroxydecanoyl-[acyl-carrier-protein]:NADP+ oxidoreductase (rxn05338_c0), EC 1.1.1.100, 2.3.1.85, 2.3.1.86
   NADP + (R)-3-Hydroxydecanoyl-[acyl-carrier protein] <=> NADPH + H+ + 3-oxodecanoyl-acp  (cytosol)
   Genes: JCPJNN_15800 or JCPJNN_20975 or JCPJNN_15800

5. [Acyl-carrier-protein] acetyltransferase (rxn05458_c0)
   CoA + H+ + hexadecanoyl-acp <=> Palmitoyl-CoA + ACP  (cytosol)
   Genes: JCPJNN_15795 or JCPJNN_18640

6. Malonyl-CoA:[acyl-carrier-protein] S-malonyltransferase (rxn05465_c0), EC 2.3.1.39, 2.3.1.85, 2.3.1.86
   H+ + Malonyl-CoA + ACP <=> CoA + Malonyl-acyl-carrierprotein-  (cytosol)
   Genes: (JCPJNN_15795 or JCPJNN_18640) and (JCPJNN_10695 or JCPJNN_15785 or JCPJNN_18660 or JCPJNN_20455 or JCPJNN_25905)

7. butyryl-[acyl-carrier protein]:malonyl-[acyl-carrier-protein] C-acyltransferase (decarboxylating) (rxn05346_c0), EC 2.3.1.179, 2.3.1.180, 2.3.1.41
   Butyryl-ACP + Malonyl-acyl-carrierprotein- => CO2 + 3-Oxohexanoyl-[acp] + ACP  (cytosol)
   Genes: JCPJNN_15820 or JCPJNN_15805

8. (3R)-3-Hydroxyhexanoyl-[acyl-carrier-protein]:NADP+ oxidoreductase (rxn05337_c0), EC 1.1.1.100, 2.3.1.85, 2.3.1.86
   NADP + D-3-Hydroxyhexanoyl-[acp] <=> NADPH + 3-Oxohexanoyl-[acp]  (cytosol)
   Genes: JCPJNN_15800 or JCPJNN_20975 or JCPJNN_15800

9. acetyl-CoA:[acyl-carrier-protein] S-acetyltransferase (rxn05349_c0), EC 2.3.1.179, 2.3.1.180, 2.3.1.38
   Acetyl-CoA + ACP <=> CoA + Acetyl-ACP  (cytosol)
   Genes: JCPJNN_10695 or JCPJNN_15785 or JCPJNN_18660 or JCPJNN_20455 or JCPJNN_25905

10. Acyl-[acyl-carrier-protein]:malonyl-[acyl-carrier-protein] C-acyltransferase (decarboxylating) (rxn05347_c0), EC 2.3.1.179, 2.3.1.180, 2.3.1.41
   Malonyl-acyl-carrierprotein- + Acetyl-ACP => CO2 + Acetoacetyl-ACP + ACP  (cytosol)
   Genes: JCPJNN_15820 or JCPJNN_15805

11. (3R)-3-Hydroxybutanoyl-[acyl-carrier protein]:NADP+ oxidoreductase (rxn05339_c0), EC 1.1.1.100, 2.3.1.85, 2.3.1.86
   NADP + (R)-3-Hydroxybutanoyl-[acyl-carrier protein] <=> NADPH + Acetoacetyl-ACP  (cytosol)
   Genes: JCPJNN_15800 or JCPJNN_20975 or JCPJNN_15800

12. hexanoyl-[acyl-carrier protein]:malonyl-[acyl-carrier-protein] C-acyltransferase (decarboxylating) (rxn05350_c0), EC 2.3.1.179, 2.3.1.180, 2.3.1.41
   H+ + Hexanoyl-ACP + Malonyl-acyl-carrierprotein- => CO2 + 3-oxooctanoyl-acp + ACP  (cytosol)
   Genes: JCPJNN_15820 or JCPJNN_15805

13. (3R)-3-Hydroxyoctanoyl-[acyl-carrier-protein]:NADP+ oxidoreductase (rxn05341_c0), EC 1.1.1.100, 2.3.1.85, 2.3.1.86
   NADP + (R)-3-Hydroxyoctanoyl-[acyl-carrier protein] <=> NADPH + H+ + 3-oxooctanoyl-acp  (cytosol)
   Genes: JCPJNN_15800 or JCPJNN_20975 or JCPJNN_15800

14. FabH (rxn08766_c0), EC 2.3.1.180
   Acetyl-CoA + Malonyl-acyl-carrierprotein- => CoA + CO2 + Acetoacetyl-ACP  (cytosol)
   Genes: JCPJNN_15820

15. Decanoyl-[acyl-carrier protein]:malonyl-[acyl-carrier-protein] C-acyltransferase (decarboxylating) (rxn05348_c0), EC 2.3.1.179, 2.3.1.180, 2.3.1.41
   Decanoyl-ACP + Malonyl-acyl-carrierprotein- => CO2 + 3-oxododecanoyl-acp + ACP  (cytosol)
   Genes: JCPJNN_15820 or JCPJNN_15805

16. (3R)-3-Hydroxydodecanoyl-[acyl-carrier-protein]:NADP+ oxidoreductase (rxn05340_c0), EC 1.1.1.100, 2.3.1.85, 2.3.1.86
   NADP + D-3-Hydroxydodecanoyl-[acp] <=> NADPH + 3-oxododecanoyl-acp  (cytosol)
   Genes: JCPJNN_15800 or JCPJNN_20975 or JCPJNN_15800

17. dodecanoyl-[acyl-carrier-protein]:malonyl-[acyl-carrier-protein] C-acyltransferase (decarboxylating) (rxn05345_c0), EC 2.3.1.179, 2.3.1.180, 2.3.1.41
   Dodecanoyl-ACP + Malonyl-acyl-carrierprotein- => CO2 + 3-oxotetradecanoyl-acp + ACP  (cytosol)
   Genes: JCPJNN_15820 or JCPJNN_15805

18. (3R)-3-Hydroxytetradecanoyl-[acyl-carrier-protein]:NADP+ oxidoreductase (rxn05342_c0), EC 1.1.1.100, 2.3.1.85, 2.3.1.86
   NADP + HMA <=> NADPH + 3-oxotetradecanoyl-acp  (cytosol)
   Genes: JCPJNN_15800 or JCPJNN_20975 or JCPJNN_15800

19. Tetradecanoyl-[acyl-carrier protein]:malonyl-[acyl-carrier-protein] C-acyltransferase (decarboxylating) (rxn05344_c0), EC 2.3.1.179, 2.3.1.180, 2.3.1.41
   Myristoyl-ACP + Malonyl-acyl-carrierprotein- => CO2 + 3-oxohexadecanoyl-acp + ACP  (cytosol)
   Genes: JCPJNN_15820 or JCPJNN_15805

20. (3R)-3-Hydroxypalmitoyl-[acyl-carrier-protein]:NADP+ oxidoreductase (rxn05336_c0), EC 1.1.1.100, 2.3.1.85, 2.3.1.86
   NADP + R-3-hydroxypalmitoyl-acyl-carrierprotein- <=> NADPH + 3-oxohexadecanoyl-acp  (cytosol)
   Genes: JCPJNN_15800 or JCPJNN_20975 or JCPJNN_15800

21. (3R)-3-Hydroxybutanoyl-[acyl-carrier-protein] hydro-lyase (rxn05329_c0), EC 4.2.1.58
   (R)-3-Hydroxybutanoyl-[acyl-carrier protein] <=> H2O + But-2-enoyl-[acyl-carrier protein]  (cytosol)
   Genes: JCPJNN_15810

22. Butyryl-[acyl-carrier protein]:malonyl-CoA C-acyltransferase(decarboxylating, oxoacyl- and enoyl-reducing) (rxn05322_c0), EC 1.3.1.9, 2.3.1.86
   NADH + 2 H+ + But-2-enoyl-[acyl-carrier protein] => NAD + Butyryl-ACP  (cytosol)
   Genes: JCPJNN_15790

23. (3R)-3-Hydroxypalmitoyl-[acyl-carrier-protein] hydro-lyase (rxn05335_c0), EC 2.3.1.85, 2.3.1.86, 4.2.1.59
   HMA <=> H2O + (2E)-Tetradecenoyl-[acp]  (cytosol)
   Genes: JCPJNN_15810

24. Tetradecanoyl-[acyl-carrier protein]:malonyl-CoA C-acyltransferase(decarboxylating, oxoacyl- and enoyl-reducing) (rxn05323_c0), EC 1.3.1.9, 2.3.1.86
   NADH + 2 H+ + (2E)-Tetradecenoyl-[acp] => NAD + Myristoyl-ACP  (cytosol)
   Genes: JCPJNN_15790

25. (3R)-3-Hydroxybutanoyl-[acyl-carrier-protein] hydro-lyase (rxn05330_c0), EC 2.3.1.85, 2.3.1.86, 4.2.1.58
   D-3-Hydroxyhexanoyl-[acp] <=> H2O + (2E)-Hexenoyl-[acp]  (cytosol)
   Genes: JCPJNN_15810

26. Hexanoyl-[acyl-carrier protein]:malonyl-CoA C-acyltransferase(decarboxylating, oxoacyl- and enoyl-reducing) (rxn05326_c0), EC 1.3.1.9, 2.3.1.86
   NADH + H+ + (2E)-Hexenoyl-[acp] => NAD + Hexanoyl-ACP  (cytosol)
   Genes: JCPJNN_15790

27. Palmitate:CoA ligase (AMP-forming) (rxn00947_c0), EC 6.2.1.3
   ATP + CoA + Palmitate => PPi + AMP + H+ + Palmitoyl-CoA  (cytosol)
   Genes: JCPJNN_18655 or JCPJNN_20450

28. (3R)-3-Hydroxybutanoyl-[acyl-carrier-protein] hydro-lyase (rxn05331_c0), EC 2.3.1.85, 2.3.1.86, 4.2.1.58
   D-3-Hydroxydodecanoyl-[acp] <=> H2O + (2E)-Dodecenoyl-[acp]  (cytosol)
   Genes: JCPJNN_15810

29. Dodecanoyl-[acyl-carrier protein]:malonyl-CoA C-acyltransferase(decarboxylating, oxoacyl- and enoyl-reducing) (rxn05324_c0), EC 1.3.1.9, 2.3.1.86
   NADH + 2 H+ + (2E)-Dodecenoyl-[acp] => NAD + Dodecanoyl-ACP  (cytosol)
   Genes: JCPJNN_15790

30. Acetyl-CoA:carbon-dioxide ligase (ADP-forming) (rxn00533_c0), EC 6.4.1.2
   ATP + Acetyl-CoA + H2CO3 => ADP + Phosphate + H+ + Malonyl-CoA  (cytosol)
   Genes: JCPJNN_04255 or JCPJNN_04265 or JCPJNN_18635 or JCPJNN_04265 or JCPJNN_18635

31. (3R)-3-Hydroxypalmitoyl-[acyl-carrier-protein] hydro-lyase (rxn05332_c0), EC 2.3.1.85, 2.3.1.86, 4.2.1.61
   R-3-hydroxypalmitoyl-acyl-carrierprotein- <=> H2O + (2E)-Hexadecenoyl-[acp]  (cytosol)
   Genes: JCPJNN_15810

32. Hexadecanoyl-[acyl-carrier protein]:malonyl-CoA C-acyltransferase(decarboxylating, oxoacyl- and enoyl-reducing) (rxn05328_c0), EC 1.3.1.9, 2.3.1.86
   NADH + H+ + (2E)-Hexadecenoyl-[acp] => NAD + hexadecanoyl-acp  (cytosol)
   Genes: JCPJNN_15790

33. (3R)-3-Hydroxybutanoyl-[acyl-carrier-protein] hydro-lyase (rxn05333_c0), EC 2.3.1.85, 2.3.1.86, 4.2.1.58
   (R)-3-Hydroxydecanoyl-[acyl-carrier protein] <=> H2O + H+ + (2E)-Decenoyl-[acp]  (cytosol)
   Genes: JCPJNN_15810

34. Decanoyl-[acyl-carrier protein]:malonyl-CoA C-acyltransferase(decarboxylating, oxoacyl- and enoyl-reducing) (rxn05327_c0), EC 1.3.1.9, 2.3.1.86
   NADH + 2 H+ + (2E)-Decenoyl-[acp] => NAD + Decanoyl-ACP  (cytosol)
   Genes: JCPJNN_15790

Genes: JCPJNN_15810, JCPJNN_15820, JCPJNN_15805, JCPJNN_15790, JCPJNN_15795, JCPJNN_18640, JCPJNN_15800, JCPJNN_20975, JCPJNN_10695, JCPJNN_15785, JCPJNN_18660, JCPJNN_20455, JCPJNN_25905, JCPJNN_18655, JCPJNN_20450, JCPJNN_04255, JCPJNN_04265, JCPJNN_18635